Cardiolipin Biosynthesis CL(i-12:0/i-20:0/i-15:0/a-17:0)[rac] (PW556218)

Organism: Mus musculus
Category: Metabolic
Propagated by homology from PW500998

Reactions among these elements
1. Dihydroxyacetone phosphate + NADH => Glycerol 3-phosphate + NAD; enzyme: Glycerol-3-phosphate dehydrogenase [NAD(+)], cytoplasmic (Gpd1)
2. Isododecanoyl-CoA + Glycerol 3-phosphate => Coenzyme A + LysoPA(i-12:0/0:0); enzyme: Glycerol-3-phosphate acyltransferase
3. LysoPA(i-12:0/0:0) + Isoeicosanoyl-CoA => PA(i-12:0/i-20:0) + Coenzyme A; enzyme: 1-Acyl-sn-glycerol-3-phosphate acyltransferase epsilon
4. Cytidine triphosphate + PA(i-12:0/i-20:0) => Pyrophosphate + CDP-DG(i-12:0/i-20:0); enzyme: Phosphatidate cytidylyltransferase 2
5. CDP-DG(i-12:0/i-20:0) + Glycerol 3-phosphate => PGP(i-12:0/i-20:0) + Cytidine monophosphate; enzyme: CDP-diacylglycerol--glycerol-3-phosphate 3-phosphatidyltransferase, mitochondrial

Proteins
Glycerol-3-phosphate dehydrogenase [NAD(+)], cytoplasmic (Gpd1, P13707); Glycerol-3-phosphate dehydrogenase [NAD(+)], cytoplasmic (Gpd1, Q5DTS5); 1-Acyl-sn-glycerol-3-phosphate acyltransferase epsilon (Agpat5, Q9D1E8); 1-acyl-sn-glycerol-3-phosphate acyltransferase epsilon (Agpat5, Q8CGN6); Phosphatidate cytidylyltransferase 2 (Cds2, Q99L43); Phosphatidate cytidylyltransferase 2 (Cds2, Q6NSU1); CDP-diacylglycerol--glycerol-3-phosphate 3-phosphatidyltransferase, mitochondrial (Pgs1, Q8BHF7); CDP-diacylglycerol--glycerol-3-phosphate 3-phosphatidyltransferase, mitochondrial (Pgs1, Q8R4R7); Phosphatidylglycerophosphatase and protein-tyrosine phosphatase 1 (Ptpmt1, Q66GT5); Phosphatidylglycerophosphatase and protein-tyrosine phosphatase 1 (Ptpmt1, Q9D622); Glycerol-3-phosphate acyltransferase; Cardiolipin synthase

Genes in the diagram
Gpam, Crls1

Metabolites
CDP-DG(i-12:0/i-20:0); CDP-DG(i-15:0/a-17:0); Coenzyme A; Cytidine monophosphate; Cytidine triphosphate; Dihydroxyacetone phosphate; Glycerol 3-phosphate; Hydrogen Ion; Isododecanoyl-CoA; Isoeicosanoyl-CoA; LysoPA(i-12:0/0:0); NAD; NADH; PA(i-12:0/i-20:0); PG(16:0/16:0); PGP(i-12:0/i-20:0); Phosphate; Pyrophosphate; Water

Description
Cardiolipin (CL) is an important component of the inner mitochondrial membrane where it constitutes about 20% of the total lipid composition. It is essential for the optimal function of numerous enzymes that are involved in mitochondrial energy metabolism (Wikipedia). Cardiolipin biosynthesis occurs mainly in the mitochondria, but there also exists an alternative synthesis route for CDP-diacylglycerol that takes place in the endoplasmic reticulum. This second route may supplement this pathway. All membrane-localized enzymes are coloured dark green in the image. First, dihydroxyacetone phosphate (or glycerone phosphate) from glycolysis is used by the cytosolic enzyme glycerol-3-phosphate dehydrogenase [NAD(+)] to synthesize sn-glycerol 3-phosphate. Second, the mitochondrial outer membrane enzyme glycerol-3-phosphate acyltransferase esterifies an acyl-group to the sn-1 position of sn-glycerol 3-phosphate to form 1-acyl-sn-glycerol 3-phosphate (lysophosphatidic acid or LPA). Third, the enzyme 1-acyl-sn-glycerol-3-phosphate acyltransferase converts LPA into phosphatidic acid (PA or 1,2-diacyl-sn-glycerol 3-phosphate) by esterifying an acyl-group to the sn-2 position of the glycerol backbone. PA is then transferred to the inner mitochondrial membrane to continue cardiolipin synthesis. Fourth, magnesium-dependent phosphatidate cytidylyltransferase catalyzes the conversion of PA into CDP-diacylglycerol. Fifth, CDP-diacylglycerol--glycerol-3-phosphate 3-phosphatidyltransferase synthesizes phosphatidylglycerophosphate (PGP). Sixth, phosphatidylglycerophosphatase and protein-tyrosine phosphatase dephosphorylates PGP to form phosphatidylglycerol (PG). Last, cardiolipin synthase catalyzes the synthesis of cardiolipin by transferring a phosphatidyl group from a second CDP-diacylglycerol to PG. It requires a divalent metal cation cofactor.